# Homologous recombination - Bacillus sp. X1(2014)
KEGG pathway gst03440
Organism: Bacillus sp. X1(2014) (Prokaryotes > Bacteria > Bacilli > Bacillus)
The steps and any description are KEGG's general ones. This genome's genes are matched to them by orthology.
Class: Genetic Information Processing > Replication and repair

## Genes
* HW35_04910: recombinase RecJ [K07462; EC 3.1.-.-]
* HW35_08935: single-stranded DNA-binding protein [K03111]
* HW35_09880: single-stranded DNA-binding protein [K03111]
* HW35_09985: recombinase RecF [K03629]
* HW35_04455: DNA recombination protein RecO [K03584]
* HW35_10100: recombinase RecR [K06187]
* HW35_16990: recombinase RecA [K03553]
* HW35_05630: DNA polymerase I [K02335; EC 2.7.7.7]
* HW35_04970: ATP-dependent DNA helicase RuvA [K03550]
* HW35_04965: ATP-dependent DNA helicase RuvB [K03551; EC 5.6.2.4]
* HW35_16625: ATP-dependent DNA helicase [K03655; EC 5.6.2.4]
* HW35_04800: hypothetical protein [K03581; EC 3.1.11.5]
* dnaE (HW35_05715): DNA polymerase III DnaE [K02337; EC 2.7.7.7]
* polC (HW35_16805): DNA polymerase III PolC [K03763; EC 2.7.7.7]
* HW35_09975: DNA polymerase III subunit beta [K02338; EC 2.7.7.7]
* HW35_10090: DNA polymerase III subunit gamma/tau [K02343; EC 2.7.7.7]
* HW35_04590: DNA polymerase III subunit delta [K02340; EC 2.7.7.7]
* HW35_10160: DNA polymerase III subunit delta' [K02341; EC 2.7.7.7]
* HW35_13105: DNA polymerase III subunit epsilon [K02342; EC 2.7.7.7]
* HW35_16545: primosomal protein N' [K04066; EC 5.6.2.4]
